Cardiolipin Biosynthesis CL(18:1(9Z)/18:2(9Z,12Z)/22:5(4Z,7Z,10Z,13Z,16Z)/20:2(11Z,14Z)) (SMP0214919)

Organism: Homo sapiens
Category: Metabolite Pathway / Metabolic

Description:
Cardiolipin (CL) is an important component of the inner mitochondrial membrane where it constitutes about 20% of the total lipid composition. It is essential for the optimal function of numerous enzymes that are involved in mitochondrial energy metabolism (Wikipedia). Cardiolipin biosynthesis occurs mainly in the mitochondria, but there also exists an alternative synthesis route for CDP-diacylglycerol that takes place in the endoplasmic reticulum. This second route may supplement this pathway. All membrane-localized enzymes are coloured dark green in the image. First, dihydroxyacetone phosphate (or glycerone phosphate) from glycolysis is used by the cytosolic enzyme glycerol-3-phosphate dehydrogenase [NAD(+)] to synthesize sn-glycerol 3-phosphate. Second, the mitochondrial outer membrane enzyme glycerol-3-phosphate acyltransferase esterifies an acyl-group to the sn-1 position of sn-glycerol 3-phosphate to form 1-acyl-sn-glycerol 3-phosphate (lysophosphatidic acid or LPA). Third, the enzyme 1-acyl-sn-glycerol-3-phosphate acyltransferase converts LPA into phosphatidic acid (PA or 1,2-diacyl-sn-glycerol 3-phosphate) by esterifying an acyl-group to the sn-2 position of the glycerol backbone. PA is then transferred to the inner mitochondrial membrane to continue cardiolipin synthesis. Fourth, magnesium-dependent phosphatidate cytidylyltransferase catalyzes the conversion of PA into CDP-diacylglycerol. Fifth, CDP-diacylglycerol--glycerol-3-phosphate 3-phosphatidyltransferase synthesizes phosphatidylglycerophosphate (PGP). Sixth, phosphatidylglycerophosphatase and protein-tyrosine phosphatase dephosphorylates PGP to form phosphatidylglycerol (PG). Last, cardiolipin synthase catalyzes the synthesis of cardiolipin by transferring a phosphatidyl group from a second CDP-diacylglycerol to PG. It requires a divalent metal cation cofactor.

Reactions among these elements:
1. Dihydroxyacetone phosphate + NADH => Glycerol 3-phosphate + NAD; enzyme: Glycerol-3-phosphate dehydrogenase [NAD(+)], cytoplasmic (GPD1)
2. Oleoyl-CoA + Glycerol 3-phosphate => Coenzyme A + LysoPA(18:1(9Z)/0:0); enzyme: Glycerol-3-phosphate acyltransferase (GPAM), glycerol-3-phosphate acyltransferase
3. LysoPA(18:1(9Z)/0:0) + Linoleoyl-CoA => PA(18:1(9Z)/18:2(9Z,12Z)) + Coenzyme A; enzyme: 1-Acyl-sn-glycerol-3-phosphate acyltransferase epsilon (AGPAT5)
4. Cytidine triphosphate + PA(18:1(9Z)/18:2(9Z,12Z)) => Pyrophosphate + CDP-DG(18:1(9Z)/18:2(9Z,12Z)); enzyme: Phosphatidate cytidylyltransferase 2 (CDS2)
5. CDP-DG(18:1(9Z)/18:2(9Z,12Z)) + Glycerol 3-phosphate => PGP(18:1(9Z)/18:2(9Z,12Z)) + Cytidine monophosphate; enzyme: CDP-diacylglycerol--glycerol-3-phosphate 3-phosphatidyltransferase, mitochondrial (PGS1)

Proteins:
Glycerol-3-phosphate dehydrogenase [NAD(+)], cytoplasmic (GPD1, P21695); 1-Acyl-sn-glycerol-3-phosphate acyltransferase epsilon (AGPAT5, Q9NUQ2); Phosphatidate cytidylyltransferase 2 (CDS2, O95674); CDP-diacylglycerol--glycerol-3-phosphate 3-phosphatidyltransferase, mitochondrial (PGS1, Q32NB8); Phosphatidylglycerophosphatase and protein-tyrosine phosphatase 1 (PTPMT1, Q8WUK0); Cardiolipin synthase (CRLS1, Q9UJA2); Glycerol-3-phosphate acyltransferase

Genes in the diagram:
GPAM

Metabolites:
CDP-DG(18:1(9Z)/18:2(9Z,12Z)); Coenzyme A; Cytidine monophosphate; Cytidine triphosphate; Dihydroxyacetone phosphate; Glycerol 3-phosphate; Hydrogen Ion; Linoleoyl-CoA; LysoPA(18:1(9Z)/0:0); NAD; NADH; Oleoyl-CoA; PA(18:1(9Z)/18:2(9Z,12Z)); PG(16:0/16:0); PGP(18:1(9Z)/18:2(9Z,12Z)); Phosphate; Pyrophosphate; Water

References:
PMID 16678169, PMID 21173190, PMID 22409430, PMID 16460752, PMID 24549054, PMID 7772607, PMID 14702039, PMID 17974005